Cardiolipin Biosynthesis CL(i-15:0/16:0/19:0/23:0) (SMP0315910, PW321575)

Organism: Mus musculus
Category: Metabolite Pathway / Metabolic
Propagated by homology from PW237713

Reactions among these elements
1. Dihydroxyacetone phosphate + NADH => Glycerol 3-phosphate + NAD; catalysed by Glycerol-3-phosphate dehydrogenase [NAD(+)], cytoplasmic (Gpd1)
2. Isopentadecanoyl-CoA + Glycerol 3-phosphate => Coenzyme A + LysoPA(i-15:0/0:0); catalysed by Glycerol-3-phosphate acyltransferase

Proteins
Glycerol-3-phosphate dehydrogenase [NAD(+)], cytoplasmic (Gpd1, P13707); Glycerol-3-phosphate dehydrogenase [NAD(+)], cytoplasmic (Gpd1, Q5DTS5); 1-Acyl-sn-glycerol-3-phosphate acyltransferase epsilon (Agpat5, Q9D1E8); 1-acyl-sn-glycerol-3-phosphate acyltransferase epsilon (Agpat5, Q8CGN6); Phosphatidate cytidylyltransferase 2 (Cds2, Q99L43); Phosphatidate cytidylyltransferase 2 (Cds2, Q6NSU1); CDP-diacylglycerol--glycerol-3-phosphate 3-phosphatidyltransferase, mitochondrial (Pgs1, Q8BHF7); CDP-diacylglycerol--glycerol-3-phosphate 3-phosphatidyltransferase, mitochondrial (Pgs1, Q8R4R7); Phosphatidylglycerophosphatase and protein-tyrosine phosphatase 1 (Ptpmt1, Q66GT5); Phosphatidylglycerophosphatase and protein-tyrosine phosphatase 1 (Ptpmt1, Q9D622); Glycerol-3-phosphate acyltransferase; Cardiolipin synthase

Genes in the diagram
Gpam, Crls1

Metabolites
Coenzyme A; Cytidine monophosphate; Cytidine triphosphate; Dihydroxyacetone phosphate; Glycerol 3-phosphate; Hydrogen Ion; Isopentadecanoyl-CoA; LysoPA(i-15:0/0:0); NAD; NADH; PA(i-15:0/16:0); PG(16:0/16:0); Phosphate; Pyrophosphate; Water

Summary
Cardiolipin (CL) is an important component of the inner mitochondrial membrane where it constitutes about 20% of the total lipid composition. It is essential for the optimal function of numerous enzymes that are involved in mitochondrial energy metabolism (Wikipedia). Cardiolipin biosynthesis occurs mainly in the mitochondria, but there also exists an alternative synthesis route for CDP-diacylglycerol that takes place in the endoplasmic reticulum. This second route may supplement this pathway. All membrane-localized enzymes are coloured dark green in the image. First, dihydroxyacetone phosphate (or glycerone phosphate) from glycolysis is used by the cytosolic enzyme glycerol-3-phosphate dehydrogenase [NAD(+)] to synthesize sn-glycerol 3-phosphate. Second, the mitochondrial outer membrane enzyme glycerol-3-phosphate acyltransferase esterifies an acyl-group to the sn-1 position of sn-glycerol 3-phosphate to form 1-acyl-sn-glycerol 3-phosphate (lysophosphatidic acid or LPA). Third, the enzyme 1-acyl-sn-glycerol-3-phosphate acyltransferase converts LPA into phosphatidic acid (PA or 1,2-diacyl-sn-glycerol 3-phosphate) by esterifying an acyl-group to the sn-2 position of the glycerol backbone. PA is then transferred to the inner mitochondrial membrane to continue cardiolipin synthesis. Fourth, magnesium-dependent phosphatidate cytidylyltransferase catalyzes the conversion of PA into CDP-diacylglycerol. Fifth, CDP-diacylglycerol--glycerol-3-phosphate 3-phosphatidyltransferase synthesizes phosphatidylglycerophosphate (PGP). Sixth, phosphatidylglycerophosphatase and protein-tyrosine phosphatase dephosphorylates PGP to form phosphatidylglycerol (PG). Last, cardiolipin synthase catalyzes the synthesis of cardiolipin by transferring a phosphatidyl group from a second CDP-diacylglycerol to PG. It requires a divalent metal cation cofactor.

References
PMID 3027100, PMID 3755721, PMID 3015943, PMID 1721057, PMID 16682971, PMID 16141072